One subsystem of Mada106 (Talon-Jost/SynCom), a genome-scale metabolic model of an organism or community that the file does not name: 23 reactions and 12 genes.

reaction | equation | compartment | EC | gene rule | PMID
2,5-dioxopentanoate:NADP+ 5-oxidoreductase | H2O + NADP + 2,5-Dioxopentanoate <=> 2 H+ + 2-Oxoglutarate + NADPH | cytosol | 1.2.1.26 | gnl_DSMZ_unitig_0_quiver_consensus_1021411_1022826 or gnl_DSMZ_unitig_0_quiver_consensus_1032980_1034398 or gnl_DSMZ_unitig_0_quiver_consensus_1567961_1566486 or gnl_DSMZ_unitig_0_quiver_consensus_2459018_2457528 or gnl_DSMZ_unitig_0_quiver_consensus_2879809_2881311 or gnl_DSMZ_unitig_0_quiver_consensus_3071914_3070475 or gnl_DSMZ_unitig_0_quiver_consensus_3193510_3192083 | -
Acetaldehyde:NAD+ oxidoreductase | H2O + NAD + Acetaldehyde => 2 H+ + NADH + Acetate | cytosol | 1.2.1.5 | gnl_DSMZ_unitig_0_quiver_consensus_1021363_1022832 or gnl_DSMZ_unitig_0_quiver_consensus_1032980_1034398 or gnl_DSMZ_unitig_0_quiver_consensus_1567961_1566486 or gnl_DSMZ_unitig_0_quiver_consensus_2459042_2457567 or gnl_DSMZ_unitig_0_quiver_consensus_2879809_2881311 or gnl_DSMZ_unitig_0_quiver_consensus_3071914_3070475 | -
3-aminopropanal:NAD+ oxidoreductase | 2 H+ + NADH + beta-Alanine <=> H2O + NAD + 3-Aminopropanal | cytosol | 1.2.1.19, 1.5.1.35 | gnl_DSMZ_unitig_0_quiver_consensus_1021417_1022817 or gnl_DSMZ_unitig_0_quiver_consensus_1032980_1034398 or gnl_DSMZ_unitig_0_quiver_consensus_1567961_1566486 or gnl_DSMZ_unitig_0_quiver_consensus_2459042_2457567 or gnl_DSMZ_unitig_0_quiver_consensus_2879809_2881311 or gnl_DSMZ_unitig_0_quiver_consensus_3071914_3070475 | -
D-Glyceraldehyde:NAD+ oxidoreductase | H2O + NAD + D-Glyceraldehyde => 2 H+ + NADH + Glycerate | cytosol | 1.2.1.3, 1.1.1.70 | gnl_DSMZ_unitig_0_quiver_consensus_1021411_1022826 or gnl_DSMZ_unitig_0_quiver_consensus_1032980_1034398 or gnl_DSMZ_unitig_0_quiver_consensus_1567961_1566486 or gnl_DSMZ_unitig_0_quiver_consensus_2879809_2881311 or gnl_DSMZ_unitig_0_quiver_consensus_3071914_3070475 | -
4-Aminobutyraldehyde:NAD+ oxidoreductase | H2O + NADP + 4-Aminobutanal => 2 H+ + NADPH + GABA | cytosol | 1.2.1.3, 1.1.1.70 | gnl_DSMZ_unitig_0_quiver_consensus_1021411_1022826 or gnl_DSMZ_unitig_0_quiver_consensus_1032980_1034398 or gnl_DSMZ_unitig_0_quiver_consensus_1567961_1566486 or gnl_DSMZ_unitig_0_quiver_consensus_2879809_2881311 or gnl_DSMZ_unitig_0_quiver_consensus_3071914_3070475 | -
4-aminobutanal:NAD+ 1-oxidoreductase | H2O + NAD + 4-Aminobutanal => 2 H+ + NADH + GABA | cytosol | 1.2.1.19, 1.5.1.35 | gnl_DSMZ_unitig_0_quiver_consensus_1021417_1022817 or gnl_DSMZ_unitig_0_quiver_consensus_1032980_1034398 or gnl_DSMZ_unitig_0_quiver_consensus_1567961_1566486 or gnl_DSMZ_unitig_0_quiver_consensus_2879809_2881311 or gnl_DSMZ_unitig_0_quiver_consensus_3071914_3070475 | -
Indole-3-acetaldehyde:NAD+ oxidoreductase | H2O + NAD + Indoleacetaldehyde <=> 2 H+ + NADH + Indoleacetate | cytosol | 1.2.1.3, 1.1.1.70 | gnl_DSMZ_unitig_0_quiver_consensus_1021411_1022826 or gnl_DSMZ_unitig_0_quiver_consensus_1032980_1034398 or gnl_DSMZ_unitig_0_quiver_consensus_1567961_1566486 or gnl_DSMZ_unitig_0_quiver_consensus_2879809_2881311 or gnl_DSMZ_unitig_0_quiver_consensus_3071914_3070475 | -
2-Propyn-1-al:NAD+ oxidoreductase | H2O + NAD + 2-Propyn-1-al <=> 2 H+ + NADH + Propynoate | cytosol | 1.2.1.3, 1.1.1.70 | gnl_DSMZ_unitig_0_quiver_consensus_1021411_1022826 or gnl_DSMZ_unitig_0_quiver_consensus_1032980_1034398 or gnl_DSMZ_unitig_0_quiver_consensus_1567961_1566486 or gnl_DSMZ_unitig_0_quiver_consensus_2879809_2881311 or gnl_DSMZ_unitig_0_quiver_consensus_3071914_3070475 | -
D-Glucuronolactone:NAD+ oxidoreductase | 2 H2O + NAD + Glucurone => 3 H+ + NADH + D-Glucarate | cytosol | 1.2.1.3, 1.1.1.70 | gnl_DSMZ_unitig_0_quiver_consensus_1021411_1022826 or gnl_DSMZ_unitig_0_quiver_consensus_1032980_1034398 or gnl_DSMZ_unitig_0_quiver_consensus_1567961_1566486 or gnl_DSMZ_unitig_0_quiver_consensus_2879809_2881311 or gnl_DSMZ_unitig_0_quiver_consensus_3071914_3070475 | -
4-Trimethylammoniobutanal:NAD+ 1-oxidoreductase | H2O + NAD + 4-Trimethylammoniobutanal <=> 2 H+ + NADH + gamma-butyrobetaine | cytosol | 1.2.1.47 | gnl_DSMZ_unitig_0_quiver_consensus_1021411_1022826 or gnl_DSMZ_unitig_0_quiver_consensus_1032977_1034404 or gnl_DSMZ_unitig_0_quiver_consensus_1567967_1566525 or gnl_DSMZ_unitig_0_quiver_consensus_2459018_2457528 or gnl_DSMZ_unitig_0_quiver_consensus_2879809_2881311 or gnl_DSMZ_unitig_0_quiver_consensus_3071914_3070475 or gnl_DSMZ_unitig_0_quiver_consensus_3193510_3192083 | -
3,4-Dihydroxyphenylacetaldehyde:NAD+ oxidoreductase | H2O + NAD + Protocatechuatealdehyde <=> 2 H+ + NADH + Homoprotocatechuate | cytosol | 1.2.1.29 | gnl_DSMZ_unitig_0_quiver_consensus_1021363_1022832 or gnl_DSMZ_unitig_0_quiver_consensus_1032980_1034398 or gnl_DSMZ_unitig_0_quiver_consensus_1567961_1566486 or gnl_DSMZ_unitig_0_quiver_consensus_2459042_2457567 or gnl_DSMZ_unitig_0_quiver_consensus_2879809_2881311 or gnl_DSMZ_unitig_0_quiver_consensus_3071914_3070475 | -
(S)-Methylmalonate semialdehyde:NAD+ oxidoreductase | H2O + NAD + 3-Oxo-2-methylpropanoate <=> 2 H+ + NADH + Methylmalonate | cytosol | 1.2.1.3, 1.1.1.70 | gnl_DSMZ_unitig_0_quiver_consensus_1021411_1022826 or gnl_DSMZ_unitig_0_quiver_consensus_1032980_1034398 or gnl_DSMZ_unitig_0_quiver_consensus_1567961_1566486 or gnl_DSMZ_unitig_0_quiver_consensus_2879809_2881311 or gnl_DSMZ_unitig_0_quiver_consensus_3071914_3070475 | -
Imidazole acetaldehyde:NAD+ oxidoreductase | H2O + NAD + Imidazole acetaldehyde <=> 2 H+ + NADH + 4-Imidazoleacetate | cytosol | 1.2.1.3, 1.1.1.70 | gnl_DSMZ_unitig_0_quiver_consensus_1021411_1022826 or gnl_DSMZ_unitig_0_quiver_consensus_1032980_1034398 or gnl_DSMZ_unitig_0_quiver_consensus_1567961_1566486 or gnl_DSMZ_unitig_0_quiver_consensus_2879809_2881311 or gnl_DSMZ_unitig_0_quiver_consensus_3071914_3070475 | -
3alpha,7alpha-Dihydroxy-5beta-cholestan-26-al:NAD+ oxidoreductase | H2O + NAD + 3alpha,7alpha-Dihydroxy-5beta-cholestan-26-al <=> 2 H+ + NADH + 3alpha,7alpha-Dihydroxy-5beta-cholestanate | cytosol | 1.2.1.3, 1.1.1.70 | gnl_DSMZ_unitig_0_quiver_consensus_1021411_1022826 or gnl_DSMZ_unitig_0_quiver_consensus_1032980_1034398 or gnl_DSMZ_unitig_0_quiver_consensus_1567961_1566486 or gnl_DSMZ_unitig_0_quiver_consensus_2879809_2881311 or gnl_DSMZ_unitig_0_quiver_consensus_3071914_3070475 | -
3,4-Dihydroxymandelaldehyde:NAD+ oxidoreductase | H2O + NAD + 3,4-Dihydroxymandelaldehyde <=> 2 H+ + NADH + Dihydroxymandelic acid | cytosol | 1.2.1.5 | gnl_DSMZ_unitig_0_quiver_consensus_1021363_1022832 or gnl_DSMZ_unitig_0_quiver_consensus_1032980_1034398 or gnl_DSMZ_unitig_0_quiver_consensus_1567961_1566486 or gnl_DSMZ_unitig_0_quiver_consensus_2459042_2457567 or gnl_DSMZ_unitig_0_quiver_consensus_2879809_2881311 or gnl_DSMZ_unitig_0_quiver_consensus_3071914_3070475 | -
3-Methoxy-4-hydroxyphenylglycolaldehyde:NAD+ oxidoreductase | H2O + NAD + 3-Methoxy-4-hydroxyphenylglycolaldehyde <=> 2 H+ + NADH + Vanillylmandelic acid | cytosol | 1.2.1.5 | gnl_DSMZ_unitig_0_quiver_consensus_1021363_1022832 or gnl_DSMZ_unitig_0_quiver_consensus_1032980_1034398 or gnl_DSMZ_unitig_0_quiver_consensus_1567961_1566486 or gnl_DSMZ_unitig_0_quiver_consensus_2459042_2457567 or gnl_DSMZ_unitig_0_quiver_consensus_2879809_2881311 or gnl_DSMZ_unitig_0_quiver_consensus_3071914_3070475 | -
5-Hydroxyindoleacetaldehyde:NAD+ oxidoreductase | H2O + NAD + 5-Hydroxyindoleacetaldehyde <=> 2 H+ + NADH + 5-Hydroxyindoleacetate | cytosol | 1.2.1.3, 1.1.1.70 | gnl_DSMZ_unitig_0_quiver_consensus_1021411_1022826 or gnl_DSMZ_unitig_0_quiver_consensus_1032980_1034398 or gnl_DSMZ_unitig_0_quiver_consensus_1567961_1566486 or gnl_DSMZ_unitig_0_quiver_consensus_2879809_2881311 or gnl_DSMZ_unitig_0_quiver_consensus_3071914_3070475 | -
N4-Acetylaminobutanal:NAD+ oxidoreductase | H2O + NAD + N4-Acetylaminobutanal <=> 2 H+ + NADH + 4-Acetamidobutanoate | cytosol | 1.2.1.3, 1.1.1.70 | gnl_DSMZ_unitig_0_quiver_consensus_1021411_1022826 or gnl_DSMZ_unitig_0_quiver_consensus_1032980_1034398 or gnl_DSMZ_unitig_0_quiver_consensus_1567961_1566486 or gnl_DSMZ_unitig_0_quiver_consensus_2879809_2881311 or gnl_DSMZ_unitig_0_quiver_consensus_3071914_3070475 | -
Chloroacetaldehyde:NAD+ oxidoreductase | H2O + NAD + 2-Chloroethanal <=> 2 H+ + NADH + Chloroacetic acid | cytosol | 1.2.1.3, 1.1.1.70 | gnl_DSMZ_unitig_0_quiver_consensus_1021411_1022826 or gnl_DSMZ_unitig_0_quiver_consensus_1032980_1034398 or gnl_DSMZ_unitig_0_quiver_consensus_1567961_1566486 or gnl_DSMZ_unitig_0_quiver_consensus_2879809_2881311 or gnl_DSMZ_unitig_0_quiver_consensus_3071914_3070475 | -
Aldehyde:NAD+ oxidoreductase | H2O + NAD + Perillaldehyde <=> 2 H+ + NADH + Perillic acid | cytosol | 1.2.1.3, 1.1.1.70 | gnl_DSMZ_unitig_0_quiver_consensus_1021411_1022826 or gnl_DSMZ_unitig_0_quiver_consensus_1032980_1034398 or gnl_DSMZ_unitig_0_quiver_consensus_1567961_1566486 or gnl_DSMZ_unitig_0_quiver_consensus_2879809_2881311 or gnl_DSMZ_unitig_0_quiver_consensus_3071914_3070475 | -
1-octanal dehydrogenase (NAD+) | H2O + NAD + octanal <=> 2 H+ + NADH + octanoate | cytosol | 1.2.1.3, 1.1.1.70 | gnl_DSMZ_unitig_0_quiver_consensus_1021411_1022826 or gnl_DSMZ_unitig_0_quiver_consensus_1032980_1034398 or gnl_DSMZ_unitig_0_quiver_consensus_1567961_1566486 or gnl_DSMZ_unitig_0_quiver_consensus_2879809_2881311 or gnl_DSMZ_unitig_0_quiver_consensus_3071914_3070475 | -
fatty aldehyde dehydrogenase | H2O + NAD + 1-Octanal <=> 2 H+ + NADH + octanoate | cytosol | 1.2.1.3, 1.1.1.70 | gnl_DSMZ_unitig_0_quiver_consensus_1021411_1022826 or gnl_DSMZ_unitig_0_quiver_consensus_1032980_1034398 or gnl_DSMZ_unitig_0_quiver_consensus_1567961_1566486 or gnl_DSMZ_unitig_0_quiver_consensus_2879809_2881311 or gnl_DSMZ_unitig_0_quiver_consensus_3071914_3070475 | -
3-Butyn-1-al:NAD+ oxidoreductase | H2O + NAD + 3-Butyn-1-al <=> 2 H+ + NADH + 3-Butynoate | cytosol | 1.2.1.3, 1.1.1.70 | gnl_DSMZ_unitig_0_quiver_consensus_1021411_1022826 or gnl_DSMZ_unitig_0_quiver_consensus_1032980_1034398 or gnl_DSMZ_unitig_0_quiver_consensus_1567961_1566486 or gnl_DSMZ_unitig_0_quiver_consensus_2879809_2881311 or gnl_DSMZ_unitig_0_quiver_consensus_3071914_3070475 | -

Genes: gnl_DSMZ_unitig_0_quiver_consensus_1021411_1022826, gnl_DSMZ_unitig_0_quiver_consensus_1032980_1034398, gnl_DSMZ_unitig_0_quiver_consensus_1567961_1566486, gnl_DSMZ_unitig_0_quiver_consensus_2459018_2457528, gnl_DSMZ_unitig_0_quiver_consensus_2879809_2881311, gnl_DSMZ_unitig_0_quiver_consensus_3071914_3070475, gnl_DSMZ_unitig_0_quiver_consensus_3193510_3192083, gnl_DSMZ_unitig_0_quiver_consensus_1021363_1022832, gnl_DSMZ_unitig_0_quiver_consensus_2459042_2457567, gnl_DSMZ_unitig_0_quiver_consensus_1021417_1022817, gnl_DSMZ_unitig_0_quiver_consensus_1032977_1034404, gnl_DSMZ_unitig_0_quiver_consensus_1567967_1566525

Subsystem: alkane oxidation